158879.11 (emmamglass/PATHGENN): staphyloxanthin biosynthesis
Organism: Staphylococcus aureus subsp. aureus N315
3 reactions and 1 gene.
The model file names no subsystems; reactions are grouped by the subsystem or pathway that their identifiers have in BiGG, VMH, KEGG or MetaCyc, so a group may be only a fragment of its pathway.
The model names genes by KEGG entries, such as sau:SA2348. These are probably homologs, not this organism's own genes.

1. 4,4'-Diapophytoene:Fad Oxidoreductase, EC 1.3.8.2
   FADH2 + 4,4'-Diaponeurosporene → (6E,8E,10E,12E,14E,16E,18E)-2,6,10,15,19,23-hexamethyltetracosa-2,6,8,10,12,14,16,18,22-nonaene + FAD  (cytosol)
   Genes: sau:SA2348

2. 4,4'-Diapophytoene:Fad Oxidoreductase, EC 1.3.8.2
   (6E,8E,10E,12E,14E,16E,18E)-2,6,10,15,19,23-hexamethyltetracosa-2,6,8,10,12,14,16,18,22-nonaene + FADH2 → FAD + (6E,8E,10E,12E,14E,18E)-2,6,10,15,19,23-hexamethyltetracosa-2,6,8,10,12,14,18,22-octaene  (cytosol)
   Genes: sau:SA2348

3. 4,4'-Diapophytoene:Fad Oxidoreductase, EC 1.3.8.2
   (6E,8E,10E,12E,14E,18E)-2,6,10,15,19,23-hexamethyltetracosa-2,6,8,10,12,14,18,22-octaene + FADH2 → FAD + Dehydrosqualene  (cytosol)
   Genes: sau:SA2348